One subsystem of SRR9220208.asm1 (Gibbons-Lab/2021_microbiome_course_data), a genome-scale metabolic model of an organism or community that the file does not name: 5 reactions and 2 genes.
The model file names no subsystems; reactions are grouped by the subsystem or pathway that their identifiers have in BiGG, VMH, KEGG or MetaCyc, so a group may be only a fragment of its pathway.

- DAMP + DATP <=> 2 DADP in the cytosol. Adenylate kinase (d form), encoded by k141_87_27.
- H2O + 3'-Phosphoadenylyl sulfate => Adenosine 5'-phosphosulfate + Phosphate in the cytosol. 3'-Phospho-5'-adenylyl sulfate 3'-phosphohydrolase (EC 3.1.3.7), no gene assigned.
- CMP + CTP <=> 2 CDP in the cytosol. Adenylate kinase, encoded by k141_87_27.
- CTP + DCMP <=> CDP + DCDP in the cytosol. Adenylate kinase, encoded by k141_87_27.
- ATP + DIDP; 2'-deoxyinosine-5'-diphosphate(3-) <=> ADP + DITP(4-) in the cytosol. Nucleoside-diphosphate kinase (ATP dIDP) (EC 2.7.4.6), encoded by k141_82_177 or k141_87_27.

Genes: k141_87_27, k141_82_177

Subsystem: Nucleotides